# Oxidative phosphorylation - Hymenobacter sp. BT18
KEGG pathway hrs00190
Organism: Hymenobacter sp. BT18 (Prokaryotes > Bacteria > Bacteroidota > Hymenobacter)
The steps and any description are KEGG's general ones. This genome's genes are matched to them by orthology.
Class: Metabolism > Energy metabolism

Reactions:
  Succinate + Quinone => Fumarate + Hydroquinone. Quinone + Succinate <=> Hydroquinone + Fumarate (R02164, EC 1.3.5.1). Catalysed by succinate dehydrogenase flavoprotein subunit: HER32_17100; succinate dehydrogenase iron-sulfur subunit: HER32_17095; succinate dehydrogenase cytochrome b subunit: HER32_17105.
  Ubiquinone + NADH + H+ => Ubiquinol + NAD+. Ubiquinone + NADH + H+ + 4 H+ <=> Ubiquinol + NAD+ + 4 H+ (R11945, EC 7.1.1.2). Catalysed by NADH-quinone oxidoreductase subunit A: ndhC (HER32_13800); NADH-quinone oxidoreductase subunit B: HER32_13795; NADH-quinone oxidoreductase subunit C: HER32_13790; NADH-quinone oxidoreductase subunit D: HER32_13785; NADH-quinone oxidoreductase subunit E: HER32_13780; NADH-quinone oxidoreductase subunit F: nuoF (HER32_13775); NADH-quinone oxidoreductase subunit G: HER32_13770; NADH-quinone oxidoreductase subunit H: nuoH (HER32_13765); NADH-quinone oxidoreductase subunit I: HER32_13760; NADH-quinone oxidoreductase subunit J: HER32_13755; NADH-quinone oxidoreductase subunit K: nuoK (HER32_13730); NADH-quinone oxidoreductase subunit L: nuoL (HER32_13725); NADH-quinone oxidoreductase subunit M: HER32_13720; NADH-quinone oxidoreductase subunit N: HER32_13715.

Other genes on the map:
  HER32_13845: NAD(P)/FAD-dependent oxidoreductase [K03885; EC 1.6.5.9]
  cyoE (HER32_05575): protoheme IX farnesyltransferase [K02257; EC 2.5.1.141]
  HER32_05560: cytochrome C oxidase subunit IV family protein [K02277; EC 7.1.1.9]
  HER32_19910: cytochrome c oxidase subunit III [K02276; EC 7.1.1.9]
  HER32_05565: cytochrome oxidase subunit III [K02276; EC 7.1.1.9]
  HER32_05570: cytochrome oxidase subunit III [K02276; EC 7.1.1.9]
  HER32_05585: cytochrome c oxidase subunit I [K02274; EC 7.1.1.9]
  HER32_05590: cytochrome c oxidase subunit II [K02275; EC 7.1.1.9]
  HER32_05580: heme A synthase [K02259; EC 1.17.99.9]
  ccoN (HER32_14390): cytochrome-c oxidase, cbb3-type subunit I [K15862; EC 7.1.1.9]
  HER32_14405: c-type cytochrome [K00406]
  HER32_01685: c-type cytochrome [K08738]
  HER32_12515: F0F1 ATP synthase subunit alpha [K02111; EC 7.1.2.2, 7.2.2.1]
  atpD (HER32_15010): F0F1 ATP synthase subunit beta [K02112; EC 7.1.2.2, 7.2.2.1]
  atpG (HER32_12520): ATP synthase F1 subunit gamma [K02115]
  atpH (HER32_12510): ATP synthase F1 subunit delta [K02113]
  atpC (HER32_15015): ATP synthase F1 subunit epsilon [K02114]
  atpB (HER32_12495): F0F1 ATP synthase subunit A [K02108]
  HER32_12505: F0F1 ATP synthase subunit B [K02109]
  atpE (HER32_12500): ATP synthase F0 subunit C [K02110]
  HER32_12535: inorganic diphosphatase [K01507; EC 3.6.1.1]
  HER32_06215: inorganic diphosphatase [K01507; EC 3.6.1.1]
  ppk1 (HER32_12100): polyphosphate kinase 1 [K00937; EC 2.7.4.1]
  ppk1 (HER32_18750): polyphosphate kinase 1 [K00937; EC 2.7.4.1]

Modules complete in this genome:
  NADH:quinone oxidoreductase, prokaryotes (M00144)
  Cytochrome c oxidase, prokaryotes (M00155)
  F-type ATPase, prokaryotes and chloroplasts (M00157)
